AGORA2 Helicobacter pylori Hp P 4: Glutathione metabolism
Organism: Helicobacter pylori Hp P 4
8 reactions and 5 genes.
Reactions are grouped by the subsystem they have in other AGORA2 strains.

- L-3-Cyanoalanine + L-glutamate + proton ⇌ gamma-Glutamyl-beta-cyanoalanine + Water in the cytoplasm. (5-Glutamyl)-peptide:amino-acid 5-glutamyltransferase (EC 2.3.2.2), encoded by AYS44_RS05010.
- L-3-Cyanoalanine + L-glutamate + 2 proton → gamma-Glutamyl-3-aminopropiononitrile + Carbon dioxide + Water in the cytoplasm. (5-Glutamyl)-peptide:amino-acid 5-glutamyltransferase (EC 2.3.2.2), encoded by AYS44_RS05010.
- L-cysteinylglycine + Water → L-cysteine + Glycine in the cytoplasm. Alanyl Aminopeptidase (Cys-Gly) (EC 3.4.11.1, 3.4.11.2, 3.4.11.23, 3.4.13.-, 3.4.13.18), encoded by AYS44_RS07450 or AYS44_RS03660.
- ATP + L-cysteine + L-glutamate → ADP + gamma-L-Glutamyl-L-cysteine + proton + hydrogenphosphate in the cytoplasm. Gamma-Glutamylcysteine Synthetase (EC 6.3.2.2), no gene assigned.
- ATP + gamma-L-Glutamyl-L-cysteine + Glycine → ADP + Reduced glutathione + proton + hydrogenphosphate in the cytoplasm. Glutathione Synthetase (EC 6.3.2.3), no gene assigned.
- (gamma-Glutamylcysteine)n-glycine + Reduced glutathione ⇌ [Glu(-Cys)]n+1-Gly + Glycine in the cytoplasm. Glutathione:poly(4-glutamyl-cysteinyl)glycine 4-glutamylcysteinyltransferase, encoded by WP_001254557.1.
- L-cysteinylglycine + L-glutamate → Reduced glutathione + Water in the cytoplasm. Gamma-glutamyltransferase (EC 2.3.2.2), encoded by AYS44_RS05010.
- N1,N8-Bis(glutathionyl)spermidine + Hydroperoxide ⇌ Water + ROH + Trypanothione disulfide in the cytoplasm. trypanothione:hydroperoxide oxidoreductase, encoded by WP_000412961.1.